Organism: Rattus norvegicus
Category: Metabolic

## Reactions
1. NADH + Dihydroxyacetone phosphate + Hydrogen Ion => NAD + Glycerol 3-phosphate; catalysed by Glycerol-3-phosphate dehydrogenase [NAD(+)], cytoplasmic (Gpd1l)
2. Eicosanoyl-CoA + Glycerol 3-phosphate => Coenzyme A + LPA(20:0/0:0); catalysed by Glycerol-3-phosphate acyltransferase 2, mitochondrial (Gpat2)
3. Transport: LPA(20:0/0:0) [Mitochondrial Outer Membrane] => LPA(20:0/0:0) [Endoplasmic Reticulum Membrane]
4. LPA(20:0/0:0) + Arachidonyl-CoA => Coenzyme A + PA(20:0/20:4(5Z,8Z,11Z,14Z)); catalysed by 1-acylglycerol-3-phosphate O-acyltransferase 1
5. Water + PA(20:0/20:4(5Z,8Z,11Z,14Z)) => DG(20:0/20:4(5Z,8Z,11Z,14Z)/0:0) + Phosphate; catalysed by Lipin 2
6. Arachidonyl-CoA + DG(20:0/20:4(5Z,8Z,11Z,14Z)/0:0) => Coenzyme A + TG(20:0/20:4(5Z,8Z,11Z,14Z)/20:4(5Z,8Z,11Z,14Z))[iso3]; catalysed by Diacylglycerol O-acyltransferase (Dgat1)

## Linked pathways
Glycolysis via Dihydroxyacetone phosphate

## Proteins
Glycerol-3-phosphate dehydrogenase [NAD(+)] (Gpd1l, D3ZAP9); Glycerol-3-phosphate acyltransferase 2, mitochondrial (Gpat2, D3ZI76); 1-acylglycerol-3-phosphate O-acyltransferase 1; Lipin 2; Diacylglycerol O-acyltransferase 1 (Dgat1, Q9ERM3)

## Metabolites
Arachidonyl-CoA; Coenzyme A; DG(20:0/20:4(5Z,8Z,11Z,14Z)/0:0); Dihydroxyacetone phosphate; Eicosanoyl-CoA; Glycerol 3-phosphate; Hydrogen Ion; LPA(20:0/0:0); NAD; NADH; PA(20:0/20:4(5Z,8Z,11Z,14Z)); Phosphate; TG(20:0/20:4(5Z,8Z,11Z,14Z)/20:4(5Z,8Z,11Z,14Z))[iso3]; Water

## Summary
A triglyceride (TG, triacylglycerol, TAG, or triacylglyceride) is an ester derived from glycerol and three fatty acids. Triglycerides are the main constituents of body fat in humans and other animals, as well as vegetable fat. They are also present in the blood to enable the bidirectional transference of adipose fat and blood glucose from the liver, and are a major component of human skin oils (Wikipedia). De novo biosynthesis of triglycerides is also known as the phosphatidic acid pathway, and it is mainly associated with the liver and adipose tissue. All membrane-localized enzymes are coloured dark green in the image. First, dihydroxyacetone phosphate (or glycerone phosphate) from glycolysis is used by the cytosolic enzyme glycerol-3-phosphate dehydrogenase [NAD(+)] to synthesize sn-glycerol 3-phosphate. Second, the mitochondrial outer membrane enzyme glycerol-3-phosphate acyltransferase esterifies an acyl-group to the sn-1 position of sn-glycerol 3-phosphate to form 1-acyl-sn-glycerol 3-phosphate (lysophosphatidic acid or LPA). The next three steps are localized to the endoplasmic reticulum membrane. The enzyme 1-acyl-sn-glycerol-3-phosphate acyltransferase converts LPA into phosphatidic acid (1,2-diacyl-sn-glycerol 3-phosphate) by esterifying an acyl-group to the sn-2 position of the glycerol backbone. Next, magnesium-dependent phosphatidate phosphatase catalyzes the conversion of phosphatidic acid into diacylglycerol. Last, the enzyme diacylglycerol O-acyltransferase synthesizes triacylglycerol from diacylglycerol and a fatty acyl-CoA.

Pathway: De Novo Triacylglycerol Biosynthesis TG(20:0/20:4(5Z,8Z,11Z,14Z)/20:4(5Z,8Z,11Z,14Z)) (SMP0091531, PW092552)